Purine metabolism - Wolbachia endosymbiont of Drosophila mauritiana
KEGG pathway wdm00230
Organism: Wolbachia endosymbiont of Drosophila mauritiana (Prokaryotes > Bacteria > Alphaproteobacteria > Wolbachia)
Projected from a reference pathway through KEGG orthologs, so not all of it need apply to this organism.
Class: Metabolism > Nucleotide metabolism

## De novo purine biosynthesis, PRPP + glutamine => IMP (module M00048, complete in this genome)
1. 5-Phospho-alpha-D-ribose 1-diphosphate + L-Glutamine => 5-Phosphoribosylamine. 5-Phosphoribosylamine + Diphosphate + L-Glutamate <=> L-Glutamine + 5-Phospho-alpha-D-ribose 1-diphosphate + H2O (R01072, EC 2.4.2.14). Catalysed by amidophosphoribosyltransferase: EJB00_00545.
2. 5-Phosphoribosylamine => 5'-Phosphoribosylglycinamide. ATP + 5-Phosphoribosylamine + Glycine <=> ADP + Orthophosphate + 5'-Phosphoribosylglycinamide (R04144, EC 6.3.4.13). Catalysed by phosphoribosylamine---glycine ligase: purD (EJB00_04870).
3. 5'-Phosphoribosylglycinamide => 5'-Phosphoribosyl-N-formylglycinamide. 10-Formyltetrahydrofolate + 5'-Phosphoribosylglycinamide <=> Tetrahydrofolate + 5'-Phosphoribosyl-N-formylglycinamide (R04325, EC 2.1.2.2). Catalysed by phosphoribosylglycinamide formyltransferase 1: EJB00_04405.
4. 5'-Phosphoribosyl-N-formylglycinamide => 2-(Formamido)-N1-(5'-phosphoribosyl)acetamidine. ATP + 5'-Phosphoribosyl-N-formylglycinamide + L-Glutamine + H2O <=> ADP + Orthophosphate + 2-(Formamido)-N1-(5'-phosphoribosyl)acetamidine + L-Glutamate (R04463, EC 6.3.5.3). Catalysed by phosphoribosylformylglycinamidine synthase subunit PurQ / glutaminase: EJB00_00725; phosphoribosylformylglycinamidine synthase subunit PurSL: EJB00_02565.
5. 2-(Formamido)-N1-(5'-phosphoribosyl)acetamidine => Aminoimidazole ribotide. ATP + 2-(Formamido)-N1-(5'-phosphoribosyl)acetamidine <=> ADP + Orthophosphate + Aminoimidazole ribotide (R04208, EC 6.3.3.1). Catalysed by phosphoribosylformylglycinamidine cyclo-ligase: EJB00_00750.
6. Aminoimidazole ribotide => 5-Carboxyamino-1-(5-phospho-D-ribosyl)imidazole. ATP + Aminoimidazole ribotide + HCO3- <=> ADP + Orthophosphate + 5-Carboxyamino-1-(5-phospho-D-ribosyl)imidazole (R07404, EC 6.3.4.18). Catalysed by 5-(carboxyamino)imidazole ribonucleotide synthase: EJB00_05585.
7. 5-Carboxyamino-1-(5-phospho-D-ribosyl)imidazole <=> 1-(5-Phospho-D-ribosyl)-5-amino-4-imidazolecarboxylate (R07405, EC 5.4.99.18). Catalysed by 5-(carboxyamino)imidazole ribonucleotide mutase: purE (EJB00_01000).
8. 1-(5-Phospho-D-ribosyl)-5-amino-4-imidazolecarboxylate <=> 1-(5'-Phosphoribosyl)-5-amino-4-(N-succinocarboxamide)-imidazole. ATP + 1-(5-Phospho-D-ribosyl)-5-amino-4-imidazolecarboxylate + L-Aspartate <=> ADP + Orthophosphate + 1-(5'-Phosphoribosyl)-5-amino-4-(N-succinocarboxamide)-imidazole (R04591, EC 6.3.2.6). Catalysed by phosphoribosylaminoimidazole-succinocarboxamide synthase: EJB00_00745.
9. 1-(5'-Phosphoribosyl)-5-amino-4-(N-succinocarboxamide)-imidazole <=> 1-(5'-Phosphoribosyl)-5-amino-4-imidazolecarboxamide. 1-(5'-Phosphoribosyl)-5-amino-4-(N-succinocarboxamide)-imidazole <=> Fumarate + 1-(5'-Phosphoribosyl)-5-amino-4-imidazolecarboxamide (R04559, EC 4.3.2.2). Catalysed by adenylosuccinate lyase: EJB00_05415.
10. 1-(5'-Phosphoribosyl)-5-amino-4-imidazolecarboxamide => 1-(5'-Phosphoribosyl)-5-formamido-4-imidazolecarboxamide. 10-Formyltetrahydrofolate + 1-(5'-Phosphoribosyl)-5-amino-4-imidazolecarboxamide <=> Tetrahydrofolate + 1-(5'-Phosphoribosyl)-5-formamido-4-imidazolecarboxamide (R04560, EC 2.1.2.3). Catalysed by phosphoribosylaminoimidazolecarboxamide formyltransferase / IMP cyclohydrolase: purH (EJB00_04845).
11. 1-(5'-Phosphoribosyl)-5-formamido-4-imidazolecarboxamide <=> IMP. IMP + H2O <=> 1-(5'-Phosphoribosyl)-5-formamido-4-imidazolecarboxamide (R01127, EC 3.5.4.10). Catalysed by phosphoribosylaminoimidazolecarboxamide formyltransferase / IMP cyclohydrolase: purH.

## Guanine ribonucleotide biosynthesis, IMP => GDP,GTP (module M00050, complete in this genome)
1. IMP => Xanthosine 5'-phosphate. IMP + NAD+ + H2O <=> Xanthosine 5'-phosphate + NADH + H+ (R01130, EC 1.1.1.205). Catalysed by IMP dehydrogenase: guaB (EJB00_04535).
2. Xanthosine 5'-phosphate => GMP. ATP + Xanthosine 5'-phosphate + Ammonia <=> AMP + Diphosphate + GMP (R01230, EC 6.3.5.2). Catalysed by GMP synthase (glutamine-hydrolysing): EJB00_04345. Alternatively: ATP + Xanthosine 5'-phosphate + L-Glutamine + H2O <=> AMP + Diphosphate + GMP + L-Glutamate (R01231, EC 6.3.5.2). Catalysed by GMP synthase (glutamine-hydrolysing): EJB00_04345.
3. GMP <=> GDP. ATP + GMP <=> ADP + GDP (R00332, EC 2.7.4.8). Catalysed by guanylate kinase: EJB00_04735.
4. GDP <=> GTP. ATP + GDP <=> ADP + GTP (R00330, EC 2.7.4.6). Catalysed by nucleoside-diphosphate kinase: EJB00_05725.

## Adenine ribonucleotide biosynthesis, IMP => ADP,ATP (module M00049, complete in this genome)
1. IMP => N6-(1,2-Dicarboxyethyl)-AMP. GTP + IMP + L-Aspartate <=> GDP + Orthophosphate + N6-(1,2-Dicarboxyethyl)-AMP (R01135, EC 6.3.4.4). Catalysed by adenylosuccinate synthase: EJB00_03490.
2. N6-(1,2-Dicarboxyethyl)-AMP => AMP. N6-(1,2-Dicarboxyethyl)-AMP <=> Fumarate + AMP (R01083, EC 4.3.2.2). Catalysed by adenylosuccinate lyase: EJB00_05415.
3. AMP <=> ADP. ATP + AMP <=> 2 ADP (R00127, EC 2.7.4.3). Catalysed by adenylate kinase: EJB00_01660.
4. ADP <=> ATP. ATP + NDP <=> ADP + Nucleoside triphosphate (R00331, EC 2.7.4.6). Catalysed by nucleoside-diphosphate kinase: EJB00_05725.

## Deoxyribonucleotide biosynthesis, ADP/GDP/CDP/UDP => dATP/dGTP/dCTP/dUTP (module M00053, complete in this genome)
1. ADP => dADP. dADP + Thioredoxin disulfide + H2O <=> Thioredoxin + ADP (R02017, EC 1.17.4.1). Catalysed by ribonucleoside-diphosphate reductase alpha chain: EJB00_01470; ribonucleoside-diphosphate reductase beta chain: EJB00_03305.
2. dADP <=> dATP. ATP + dADP <=> ADP + dATP (R01137, EC 2.7.4.6). Catalysed by nucleoside-diphosphate kinase: EJB00_05725.
3. New starting compound: GDP => dGDP. dGDP + Thioredoxin disulfide + H2O <=> GDP + Thioredoxin (R02019, EC 1.17.4.1). Catalysed by ribonucleoside-diphosphate reductase alpha chain: EJB00_01470; ribonucleoside-diphosphate reductase beta chain: EJB00_03305.
4. dGDP <=> dGTP. ATP + dGDP <=> ADP + dGTP (R01857, EC 2.7.4.6). Catalysed by nucleoside-diphosphate kinase: EJB00_05725.
5. New starting compound: CDP => dCDP. dCDP + Thioredoxin disulfide + H2O <=> Thioredoxin + CDP (R02024, EC 1.17.4.1). Catalysed by ribonucleoside-diphosphate reductase alpha chain: EJB00_01470; ribonucleoside-diphosphate reductase beta chain: EJB00_03305.
6. dCDP => dCTP. ATP + dCDP <=> ADP + dCTP (R02326, EC 2.7.4.6). Catalysed by nucleoside-diphosphate kinase: EJB00_05725.
7. New starting compound: UDP => dUDP. dUDP + Thioredoxin disulfide + H2O <=> Thioredoxin + UDP (R02018, EC 1.17.4.1). Catalysed by ribonucleoside-diphosphate reductase alpha chain: EJB00_01470; ribonucleoside-diphosphate reductase beta chain: EJB00_03305.
8. dUDP => dUTP. ATP + dUDP <=> ADP + dUTP (R02331, EC 2.7.4.6). Catalysed by nucleoside-diphosphate kinase: EJB00_05725.

## Further reactions
* IMP => Inosine. IMP + H2O <=> Inosine + Orthophosphate (R01126, EC 3.1.3.5). Catalysed by 5'/3'-nucleotidase: surE (EJB00_05615).
* AMP => Adenosine. AMP + H2O <=> Adenosine + Orthophosphate (R00183, EC 3.1.3.5). Catalysed by 5'/3'-nucleotidase: surE.
* GMP => Guanosine. GMP + H2O <=> Guanosine + Orthophosphate (R01227, EC 3.1.3.5). Catalysed by 5'/3'-nucleotidase: surE.
* D-Ribose 5-phosphate => 5-Phospho-alpha-D-ribose 1-diphosphate. ATP + D-Ribose 5-phosphate <=> AMP + 5-Phospho-alpha-D-ribose 1-diphosphate (R01049, EC 2.7.6.1). Catalysed by ribose-phosphate pyrophosphokinase: prs (EJB00_02525).
* dAMP <=> dADP. ATP + dAMP <=> ADP + dADP (R01547, EC 2.7.4.3). Catalysed by adenylate kinase: EJB00_01660.
* dAMP <=> Deoxyadenosine. dAMP + H2O <=> Deoxyadenosine + Orthophosphate (R02088, EC 3.1.3.5). Catalysed by 5'/3'-nucleotidase: surE.
* Xanthosine 5'-phosphate => Xanthosine. Xanthosine 5'-phosphate + H2O <=> Xanthosine + Orthophosphate (R02719, EC 3.1.3.5). Catalysed by 5'/3'-nucleotidase: surE.
* dGMP <=> Deoxyguanosine. dGMP + H2O <=> Deoxyguanosine + Orthophosphate (R01968, EC 3.1.3.5). Catalysed by 5'/3'-nucleotidase: surE.
* dGMP <=> dGDP. ATP + dGMP <=> ADP + dGDP (R02090, EC 2.7.4.8). Catalysed by guanylate kinase: EJB00_04735.
* N6-Succino-2-amino-2'-deoxyadenylate => dZMP. N6-Succino-2-amino-2'-deoxyadenylate <=> dZMP + Fumarate (R12851, EC 4.3.2.2). Catalysed by adenylosuccinate lyase: EJB00_05415.
* dZMP => dZDP. dZMP + ATP <=> dZDP + ADP (R12852, EC 2.7.4.8). Catalysed by guanylate kinase: EJB00_04735.
* dZDP => dZTP. dZDP + ATP <=> dZTP + ADP (R12853, EC 2.7.4.6). Catalysed by nucleoside-diphosphate kinase: EJB00_05725.
* dGTP => Deoxyguanosine. dGTP + H2O <=> Deoxyguanosine + Triphosphate (R01856, EC 3.1.5.1). Catalysed by dGTPase: EJB00_06020.
* IDP <=> ITP. ATP + IDP <=> ADP + ITP (R00722, EC 2.7.4.6). Catalysed by nucleoside-diphosphate kinase: EJB00_05725.
* dIDP <=> dITP. ATP + dIDP <=> ADP + dITP (R03530, EC 2.7.4.6). Catalysed by nucleoside-diphosphate kinase: EJB00_05725.
* 3'-AMP => Adenosine. 3'-AMP + H2O <=> Adenosine + Orthophosphate (R01562, EC 3.1.3.6). Catalysed by 5'/3'-nucleotidase: surE.
* Guanosine 3'-phosphate => Guanosine. Guanosine 3'-phosphate + H2O <=> Guanosine + Orthophosphate (R02148, EC 3.1.3.6). Catalysed by 5'/3'-nucleotidase: surE.

## Modules complete in this genome
* De novo purine biosynthesis, PRPP + glutamine => IMP (M00048)
* Adenine ribonucleotide biosynthesis, IMP => ADP,ATP (M00049)
* Guanine ribonucleotide biosynthesis, IMP => GDP,GTP (M00050)
* Deoxyribonucleotide biosynthesis, ADP/GDP/CDP/UDP => dATP/dGTP/dCTP/dUTP (M00053)
* PRPP biosynthesis, ribose-5P => PRPP (M00005)
